HepG2 (SysBioChalmers/EnzymeConstrained_humanModels): Histidine metabolism
Organism: an organism or community that the file does not name
17 reactions and 53 genes.

1. HMR_4426, EC 2.3.1.88
   acetylcarnosine + CoA <=> acetyl-CoA + carnosine  (cytosol)
   Genes: NAA10 or NAA60 or NAA30 or NAA11 or NAA15 or NAA20

2. HMR_5338, EC 2.3.1.199
   acetyl-CoA + S-[2-carboxy-1-(1H-imidazol-4-yl)ethyl]-L-cysteine => CoA + N-acetyl-S-[2-carboxy-1-(1H-imidazol-4-yl)ethyl]-L-cysteine  (cytosol)
   Genes: ELOVL5 or ELOVL1 or ELOVL4 or ELOVL3 or ELOVL7 or ELOVL6 or ELOVL2

3. HMR_5339, EC 3.5.1.-
   H2O + N-acetyl-S-[2-carboxy-1-(1H-imidazol-4-yl)ethyl]-L-cysteine <=> acetate + S-[2-carboxy-1-(1H-imidazol-4-yl)ethyl]-L-cysteine  (cytosol)
   Genes: SIRT2 or SIRT6 or ACER3 or SIRT1 or SIRT5 or OARD1 or ACY3 or MACROD1 or NAAA or SIRT3 or WDYHV1 or NTAN1 or MACROD2 or SIRT7

4. HMR_5336, EC 3.5.1.-
   2 H+ + H2O + S-[2-carboxy-1-(1H-imidazol-4-yl)ethyl]glutathione <=> glutamate + glycine + S-[2-carboxy-1-(1H-imidazol-4-yl)ethyl]-L-cysteine  (cytosol)
   Genes: SIRT2 or SIRT6 or ACER3 or SIRT1 or SIRT5 or OARD1 or ACY3 or MACROD1 or NAAA or SIRT3 or WDYHV1 or NTAN1 or MACROD2 or SIRT7

5. HMR_4658, EC 2.1.2.5
   5-formiminotetrahydrofolate + glutamate <=> N-formimino-L-glutamate + THF  (cytosol)
   Genes: FTCD

6. HMR_5340, EC 3.5.1.-
   H+ + H2O + S-[2-carboxy-1-(1H-imidazol-4-yl)ethyl]-L-cysteine => NH4+ + S-[2-carboxy-1-(1H-imidazol-4-yl)ethyl]-3-thiolactate  (cytosol)
   Genes: SIRT2 or SIRT6 or ACER3 or SIRT1 or SIRT5 or OARD1 or ACY3 or MACROD1 or NAAA or SIRT3 or WDYHV1 or NTAN1 or MACROD2 or SIRT7

7. HMR_4428, EC 4.1.1.22, 4.1.1.28
   histidine => CO2 + histamine  (cytosol)
   Genes: DDC or HDC

8. HMR_4429, EC 2.1.1.8
   histamine + SAM => N-methylhistamine + SAH  (cytosol)
   Genes: HNMT

9. HMR_4430, EC 1.4.3.4
   H2O + N-methylhistamine + O2 => H2O2 + methylimidazole-acetaldehyde + NH3  (cytosol)
   Genes: AOC1 or MAOB or AOC3 or AOC2 or MAOA

10. HMR_4431, EC 1.2.1.5
   H2O + methylimidazole-acetaldehyde + NAD+ => H+ + methylimidazoleacetic acid + NADH  (cytosol)
   Genes: ALDH3B1 or ALDH3A1 or ALDH3B2 or ALDH1A3

11. HMR_8783, EC 1.4.3.6, 1.4.3.21, 1.4.3.22
   H2O + histamine + O2 => H2O2 + imidazole-4-acetaldehyde + NH3  (cytosol)
   Genes: AOC1 or AOC3 or AOC2

12. HMR_8784, EC 1.2.1.3
   H2O + imidazole-4-acetaldehyde + NAD+ => H+ + imidazole-4-acetate + NADH  (cytosol)
   Genes: ALDH3A2 or ALDH2 or ALDH1B1 or ALDH9A1 or ALDH7A1

13. HMR_4437, EC 4.3.1.3
   histidine => NH3 + urocanate  (cytosol)
   Genes: HAL

14. HMR_4712, EC 4.2.1.49
   H2O + urocanate => 4-imidazolone-5-propanoate  (cytosol)
   Genes: UROC1

15. HMR_4660, EC 3.5.2.7
   4-imidazolone-5-propanoate + H2O => N-formimino-L-glutamate  (cytosol)
   Genes: AMDHD1

16. HMR_5337, EC 2.5.1.-
   GSH + urocanate <=> S-[2-carboxy-1-(1H-imidazol-4-yl)ethyl]glutathione  (cytosol)
   Genes: COX10 or ARID4B or DHDDS or UBIAD1 or TRMT12

17. HMR_8786, EC 1.2.1.4, 1.2.1.5
   H2O + imidazole-4-acetaldehyde + NAD+ => H+ + imidazole-4-acetate + NADH  (mitochondria)
   Genes: ALDH2 or ALDH1B1 or ALDH7A1